# Pentose phosphate pathway - Candidatus Carsonella ruddii PC
KEGG pathway crv00030
Organism: Candidatus Carsonella ruddii PC (Prokaryotes > Bacteria > other Gammaproteobacteria > Carsonella)
The steps and any description are KEGG's general ones. This genome's genes are matched to them by orthology.
Class: Metabolism > Carbohydrate metabolism

The pentose phosphate pathway is a process of glucose turnover that produces NADPH as reducing equivalents and pentoses as essential parts of nucleotides. There are two different phases in the pathway. One is irreversible oxidative phase in which glucose-6P is converted to ribulose-5P by oxidative decarboxylation, and NADPH is generated. The other is reversible non-oxidative phase in which phosphorylated sugars are interconverted to generate xylulose-5P, ribulose-5P, and ribose-5P. Phosphoribosyl pyrophosphate (PRPP) formed from ribose-5P is an activated compound used in the biosynthesis of histidine and purine/pyrimidine nucleotides. This pathway map also shows the Entner-Doudoroff pathway where 6-P-gluconate is dehydrated and then cleaved into pyruvate and glyceraldehyde-3P.

## Pentose phosphate pathway (Pentose phosphate cycle) (module M00004, partly present)
1. beta-D-Glucose 6-phosphate => D-Glucono-1,5-lactone 6-phosphate. Reaction R02736 or R10907. No gene is listed for this step.
2. D-Glucono-1,5-lactone 6-phosphate => 6-Phospho-D-gluconate. Reaction R02035. No gene is listed for this step.
3. 6-Phospho-D-gluconate => D-Ribulose 5-phosphate. 6-Phospho-D-gluconate + NADP+ <=> D-Ribulose 5-phosphate + CO2 + NADPH + H+ (R01528, EC 1.1.1.44). Catalysed by 6-phosphogluconate dehydrogenase: gnd (A357_043). Alternatively: 6-Phospho-D-gluconate + NAD+ <=> D-Ribulose 5-phosphate + CO2 + NADH + H+ (R10221, EC 1.1.1.343). Catalysed by 6-phosphogluconate dehydrogenase: gnd.
4. D-Ribulose 5-phosphate <=> D-Xylulose 5-phosphate (R01529, EC 5.1.3.1). Catalysed by ribulose-phosphate 3-epimerase: rpe (A357_093).
5. From the product of step 3: D-Ribulose 5-phosphate <=> D-Ribose 5-phosphate. Reaction R01056. No gene is listed for this step.
6. D-Ribose 5-phosphate + D-Xylulose 5-phosphate <=> Sedoheptulose 7-phosphate + D-Glyceraldehyde 3-phosphate. Sedoheptulose 7-phosphate + D-Glyceraldehyde 3-phosphate <=> D-Ribose 5-phosphate + D-Xylulose 5-phosphate (R01641, EC 2.2.1.1). Catalysed by transketolase: tktB (A357_013).
7. Sedoheptulose 7-phosphate + D-Glyceraldehyde 3-phosphate <=> D-Erythrose 4-phosphate + D-Fructose 6-phosphate (R08575, EC 2.2.1.2). Catalysed by transaldolase: talA (A357_0138).
8. D-Erythrose 4-phosphate + D-Xylulose 5-phosphate <=> D-Fructose 6-phosphate + D-Glyceraldehyde 3-phosphate. D-Fructose 6-phosphate + D-Glyceraldehyde 3-phosphate <=> D-Erythrose 4-phosphate + D-Xylulose 5-phosphate (R01067, EC 2.2.1.1). Catalysed by transketolase: tktB.
9. D-Fructose 6-phosphate <=> alpha-D-Glucose 6-phosphate. Reaction R13199. No gene is listed for this step.
10. alpha-D-Glucose 6-phosphate <=> beta-D-Glucose 6-phosphate. Reaction R02739. No gene is listed for this step.
